SRR9205781.asm1 (Gibbons-Lab/2021_microbiome_course_data): Membrane Lipid Metabolism
Organism: an organism or community that the file does not name
36 reactions and 15 genes.
The model file names no subsystems; reactions are grouped by the subsystem or pathway that their identifiers have in BiGG, VMH, KEGG or MetaCyc, so a group may be only a fragment of its pathway.

1. Acetyl-CoA carboxylase (ACCOAC), EC 6.4.1.2
   Acetyl-CoA + ATP + Bicarbonate -> ADP + H+ + Malonyl CoA + Phosphate  (cytosol)
   Genes: k141_106_103 or k141_59_60 or k141_59_61 or k141_68_23 or k141_68_24 or (k141_59_61 and k141_68_24) or (k141_59_62 and k141_68_23) or (k141_68_23 and k141_68_24) or (k141_68_23 and k141_68_25) or (k141_68_23 and k141_87_29) or (k141_68_23 and k141_68_25 and k141_87_29)

2. Malonyl-CoA-ACP transacylase (MCOATA), EC 2.3.1.-, 2.3.1.0, 2.3.1.39, 2.3.1.85, 2.3.1.86
   Acyl carrier protein + Malonyl CoA <-> CoA + Malonyl-[acyl-carrier protein]  (cytosol)
   Genes: k141_19_62 or (k141_130_59 and k141_19_62)

3. Acyl-CoA dehydrogenase (hexanoyl-CoA) (ACOAD2f), EC 1.3.99.3
   FAD + Hexanoyl-CoA (n-C6:0CoA) <-> FADH2 + Trans-Hex-2-enoyl-CoA  (cytosol)
   Genes: k141_30_56

4. 3-hydroxyacyl-CoA dehydratase (3-hydroxyhexanoyl-CoA) (ECOAH2), EC 4.2.1.17, 4.2.1.74
   (S)-3-Hydroxyhexanoyl-CoA <-> H2O + Trans-Hex-2-enoyl-CoA  (cytosol)
   Genes: k141_107_22

5. Acyl-CoA dehydrogenase (octanoyl-CoA) (ACOAD3f), EC 1.3.3.6, 1.3.8.7, 1.3.8.8, 1.3.99.-, 1.3.99.3
   FAD + Octanoyl-CoA (n-C8:0CoA) <-> FADH2 + Trans-Oct-2-enoyl-CoA  (cytosol)
   Genes: k141_30_56

6. 3-hydroxyacyl-CoA dehydratase (3-hydroxyoctanoyl-CoA) (ECOAH3), EC 4.2.1.17, 4.2.1.74
   (S)-3-Hydroxyoctanoyl-CoA <-> H2O + Trans-Oct-2-enoyl-CoA  (cytosol)
   Genes: k141_107_22

7. Acyl-CoA dehydrogenase (decanoyl-CoA) (ACOAD4f), EC 1.3.99.3
   Decanoyl-CoA (n-C10:0CoA) + FAD <-> Trans-Dec-2-enoyl-CoA + FADH2  (cytosol)
   Genes: k141_30_56

8. 3-hydroxyacyl-CoA dehydratase (3-hydroxydecanoyl-CoA) (ECOAH4), EC 4.2.1.17, 4.2.1.74
   (S)-3-Hydroxydecanoyl-CoA <-> Trans-Dec-2-enoyl-CoA + H2O  (cytosol)
   Genes: k141_107_22

9. Acyl-CoA dehydrogenase (dodecanoyl-CoA) (ACOAD5f), EC 1.3.3.6, 1.3.8.7, 1.3.8.8, 1.3.99.-, 1.3.99.3
   Dodecanoyl-CoA (n-C12:0CoA) + FAD <-> Trans-Dodec-2-enoyl-CoA + FADH2  (cytosol)
   Genes: k141_30_56

10. 3-hydroxyacyl-CoA dehydratase (3-hydroxydodecanoyl-CoA) (ECOAH5), EC 4.2.1.17, 4.2.1.74
   (S)-3-Hydroxydodecanoyl-CoA <-> Trans-Dodec-2-enoyl-CoA + H2O  (cytosol)
   Genes: k141_107_22

11. Acyl-CoA dehydrogenase (tetradecanoyl-CoA) (ACOAD6f), EC 1.3.3.6, 1.3.8.7, 1.3.8.8, 1.3.8.9, 1.3.99.-, 1.3.99.3
   FAD + Tetradecanoyl-CoA (n-C14:0CoA) <-> FADH2 + Trans-Tetradec-2-enoyl-CoA  (cytosol)
   Genes: k141_30_56

12. 3-cis-2-trans-enoyl-CoA isomerase (CTECOAI6), EC 5.3.3.8
   Tetradecenoyl-CoA (n-C14:1CoA) <-> Trans-Tetradec-2-enoyl-CoA  (cytosol)
   Genes: k141_107_22

13. 3-hydroxyacyl-CoA dehydratase (3-hydroxytetradecanoyl-CoA) (ECOAH6), EC 4.2.1.17, 4.2.1.74
   (S)-3-Hydroxytetradecanoyl-CoA <-> H2O + Trans-Tetradec-2-enoyl-CoA  (cytosol)
   Genes: k141_107_22

14. Acyl-CoA dehydrogenase (hexadecanoyl-CoA) (ACOAD7f), EC 1.3.3.6, 1.3.8.7, 1.3.8.8, 1.3.8.9, 1.3.99.-, 1.3.99.3
   FAD + Palmitoyl-CoA (n-C16:0CoA) <-> FADH2 + Trans-Hexadec-2-enoyl-CoA  (cytosol)
   Genes: k141_30_56

15. 3-cis-2-trans-enoyl-CoA isomerase (CTECOAI7), EC 5.3.3.8
   Hexadecenoyl-CoA (n-C16:1CoA) <-> Trans-Hexadec-2-enoyl-CoA  (cytosol)
   Genes: k141_107_22

16. 3-hydroxyacyl-CoA dehydratase (3-hydroxyhexadecanoyl-CoA) (ECOAH7), EC 4.2.1.17, 4.2.1.74
   (S)-3-Hydroxyhexadecanoyl-CoA <-> H2O + Trans-Hexadec-2-enoyl-CoA  (cytosol)
   Genes: k141_107_22

17. Acyl-CoA dehydrogenase (octadecanoyl-CoA) (ACOAD8f)
   FAD + Stearoyl-CoA (n-C18:0CoA) <-> FADH2 + Trans-Octadec-2-enoyl-CoA  (cytosol)
   Genes: k141_30_56

18. 3-cis-2-trans-enoyl-CoA isomerase (CTECOAI8), EC 5.3.3.8
   Octadecenoyl-CoA (n-C18:1CoA) <-> Trans-Octadec-2-enoyl-CoA  (cytosol)
   Genes: k141_107_22

19. 3-hydroxyacyl-CoA dehydratase (3-hydroxyoctadecanoyl-CoA) (ECOAH8), EC 4.2.1.134, 4.2.1.17
   (S)-3-Hydroxyoctadecanoyl-CoA <-> H2O + Trans-Octadec-2-enoyl-CoA  (cytosol)
   Genes: k141_107_22

20. 3-hydroxyacyl-CoA dehydratase (3-hydroxybutanoyl-CoA) (ECOAH1), EC 4.2.1.150, 4.2.1.17, 4.2.1.55
   (S)-3-Hydroxybutanoyl-CoA <-> Crotonoyl-CoA + H2O  (cytosol)
   Genes: k141_107_22

21. Acyl-CoA dehydrogenase (butanoyl-CoA) (ACOAD1fr)
   Crotonoyl-CoA + FADH2 -> Butanoyl-CoA + FAD  (cytosol)
   Genes: k141_30_56 or k141_30_57 or k141_30_58

22. Acetyl-CoA C-acyltransferase (butanoyl-CoA) (r) (ACACT2r), EC 2.3.1.16, 2.3.1.9
   Acetyl-CoA + Butanoyl-CoA <-> 3-Oxohexanoyl-CoA + CoA  (cytosol)

23. Acyl-CoA dehydrogenase (butanoyl-CoA) (ACOAD1f), EC 1.3.3.6, 1.3.8.1, 1.3.8.7, 1.3.99.-, 1.3.99.3
   Butanoyl-CoA + FAD -> Crotonoyl-CoA + FADH2  (cytosol)
   Genes: k141_30_56

24. 3-hydroxyacyl-CoA dehydrogenase (acetoacetyl-CoA) (HACD1i), EC 1.1.1.35
   (S)-3-Hydroxybutanoyl-CoA + NAD+ -> Acetoacetyl-CoA + H+ + NADH  (cytosol)
   Genes: k141_48_67

25. 3-hydroxyacyl-CoA dehydrogenase (3-oxohexanoyl-CoA) (HACD2i), EC 1.1.1.211, 1.1.1.35
   (S)-3-Hydroxyhexanoyl-CoA + NAD+ -> 3-Oxohexanoyl-CoA + H+ + NADH  (cytosol)
   Genes: k141_48_67

26. 3-hydroxyacyl-CoA dehydrogenase (3-oxooctanoyl-CoA) (HACD3i), EC 1.1.1.211, 1.1.1.35
   (S)-3-Hydroxyoctanoyl-CoA + NAD+ -> 3-Oxooctanoyl-CoA + H+ + NADH  (cytosol)
   Genes: k141_48_67

27. 3-hydroxyacyl-CoA dehydrogenase (3-oxodecanoyl-CoA) (HACD4i), EC 1.1.1.211, 1.1.1.35
   (S)-3-Hydroxydecanoyl-CoA + NAD+ -> 3-Oxodecanoyl-CoA + H+ + NADH  (cytosol)
   Genes: k141_48_67

28. 3-hydroxyacyl-CoA dehydrogenase (3-oxododecanoyl-CoA) (HACD5i), EC 1.1.1.211, 1.1.1.35
   (S)-3-Hydroxydodecanoyl-CoA + NAD+ -> 3-Oxododecanoyl-CoA + H+ + NADH  (cytosol)
   Genes: k141_48_67

29. 3-hydroxyacyl-CoA dehydrogenase (3-oxotetradecanoyl-CoA) (HACD6i), EC 1.1.1.211, 1.1.1.35
   (S)-3-Hydroxytetradecanoyl-CoA + NAD+ -> 3-Oxotetradecanoyl-CoA + H+ + NADH  (cytosol)
   Genes: k141_48_67

30. Acetyl-CoA C-acyltransferase (3-oxovaleryl-CoA) (VCACT)
   Acetyl-CoA + Propanoyl-CoA <-> 3-Ocopentanoyl-CoA + CoA  (cytosol)

31. 3-hydroxyacyl-CoA dehydrogenase (3-hydroxyacyl-CoA dehydrogenase (3-oxovaleryl-CoA)) (HVCD)
   3-Ocopentanoyl-CoA + H+ + NADH <-> 3-Hydroxypentoyl-CoA + NAD+  (cytosol)
   Genes: k141_48_67

32. 3-hydroxyacyl-CoA dehydratase (3-hydroxypentanoyl-CoA) (VECOAH)
   3-Hydroxypentoyl-CoA <-> H2O + Pent-2-enoyl-CoA  (cytosol)
   Genes: k141_107_22

33. 3-hydroxyacyl-CoA dehydrogenase (3-oxohexadecanoyl-CoA) (HACD7), EC 1.1.1.211, 1.1.1.35
   3-Oxohexadecanoyl-CoA + H+ + NADH <-> (S)-3-Hydroxyhexadecanoyl-CoA + NAD+  (cytosol)

34. 3-hydroxyacyl-CoA dehydrogenase (3-oxohexadecanoyl-CoA) (HACD7i), EC 1.1.1.211, 1.1.1.35
   (S)-3-Hydroxyhexadecanoyl-CoA + NAD+ -> 3-Oxohexadecanoyl-CoA + H+ + NADH  (cytosol)
   Genes: k141_48_67

35. 3-hydroxyacyl-CoA dehydrogenase (3-oxooctadecanoyl-CoA), peroxisomal (HACD8), EC 1.1.1.35
   3-Oxooctadecanoyl-CoA + H+ + NADH <-> (S)-3-Hydroxyoctadecanoyl-CoA + NAD+  (cytosol)

36. 3-hydroxyacyl-CoA dehydrogenase (3-oxooctadecanoyl-CoA) (HACD8i), EC 1.1.1.35
   (S)-3-Hydroxyoctadecanoyl-CoA + NAD+ -> 3-Oxooctadecanoyl-CoA + H+ + NADH  (cytosol)
   Genes: k141_107_22

Genes: k141_106_103, k141_59_60, k141_59_61, k141_68_23, k141_68_24, k141_59_62, k141_68_25, k141_87_29, k141_30_56, k141_30_57, k141_30_58, k141_107_22, k141_48_67, k141_19_62, k141_130_59